A KEGG organism pathway
Organism: Mycobacterium tuberculosis KZN 605 (Prokaryotes > Bacteria > Actinomycetota > Mycobacterium)
Projected from a reference pathway through KEGG orthologs, so not all of it need apply to this organism.

[Reactions]
  1,2-Dichloroethane => 2-Chloroethanol. 1,2-Dichloroethane + H2O <=> 2-Chloroethanol + Hydrochloric acid (R05284, EC 3.8.1.5). Catalysed by haloalkane dehalogenase: TBXG_001381, TBXG_001671, TBXG_002144.
  Chloroacetaldehyde => Chloroacetic acid. Chloroacetaldehyde + NAD+ + H2O <=> Chloroacetic acid + NADH + H+ (R05286, EC 1.2.1.3). Catalysed by aldehyde dehydrogenase (NAD+): TBXG_000148, TBXG_000225, TBXG_000776.
  trans-1,3-Dichloropropene => trans-3-Chloro-2-propene-1-ol. trans-1,3-Dichloropropene + H2O <=> trans-3-Chloro-2-propene-1-ol + Hydrochloric acid (R05367, EC 3.8.1.5). Catalysed by haloalkane dehalogenase: TBXG_001381, TBXG_001671, TBXG_002144.
  trans-3-Chloro-2-propene-1-ol => trans-3-Chloroallyl aldehyde. trans-3-Chloro-2-propene-1-ol + NAD+ <=> trans-3-Chloroallyl aldehyde + NADH + H+ (R05233, EC 1.1.1.1). Catalysed by alcohol dehydrogenase: TBXG_000164, TBXG_002428; S-(hydroxymethyl)glutathione dehydrogenase / alcohol dehydrogenase: TBXG_000769; alcohol dehydrogenase, propanol-preferring: TBXG_002114.
  trans-3-Chloroallyl aldehyde => trans-3-Chloroacrylic acid. trans-3-Chloroallyl aldehyde + H2O <=> trans-3-Chloroacrylic acid + 2 H+ (R05237, EC 1.2.1.3). Catalysed by aldehyde dehydrogenase (NAD+): TBXG_000148, TBXG_000225, TBXG_000776.
  cis-1,3-Dichloropropene => cis-3-Chloro-2-propene-1-ol. cis-1,3-Dichloropropene + H2O <=> cis-3-Chloro-2-propene-1-ol + Hydrochloric acid (R05368, EC 3.8.1.5). Catalysed by haloalkane dehalogenase: TBXG_001381, TBXG_001671, TBXG_002144.
  cis-3-Chloro-2-propene-1-ol => cis-3-Chloroallyl aldehyde. cis-3-Chloro-2-propene-1-ol + NAD+ <=> cis-3-Chloroallyl aldehyde + NADH + H+ (R05234, EC 1.1.1.1). Catalysed by alcohol dehydrogenase: TBXG_000164, TBXG_002428; S-(hydroxymethyl)glutathione dehydrogenase / alcohol dehydrogenase: TBXG_000769; alcohol dehydrogenase, propanol-preferring: TBXG_002114.
  cis-3-Chloroallyl aldehyde => cis-3-Chloroacrylic acid. cis-3-Chloroallyl aldehyde + H2O <=> cis-3-Chloroacrylic acid + 2 H+ (R05238, EC 1.2.1.3). Catalysed by aldehyde dehydrogenase (NAD+): TBXG_000148, TBXG_000225, TBXG_000776.

This pathway is Chloroalkane and chloroalkene degradation - Mycobacterium tuberculosis KZN 605.
KEGG pathway mtz00625
Class: Metabolism > Xenobiotics biodegradation and metabolism
